One subsystem of AGORA2 Salmonella enterica subsp enterica serovar 4512i str CVM23701, a genome-scale metabolic model of Salmonella enterica subsp enterica serovar 4512i str CVM23701, version 2.01: 22 reactions and 21 genes.

- S-Adenosyl-L-methionine + zymosterol <=> S-Adenosyl-L-homocysteine + Fecosterol + H+ in the cytosol. S-Adenosyl-L-methionine:zymosterol C-methyltransferase, encoded by SE451236_RS21275 or WP_000816247.1.
- S-Adenosyl-L-methionine + Cycloartenol <=> 24-Methylenecycloartanol + S-Adenosyl-L-homocysteine + H+ in the cytosol. S-Adenosyl-L-methionine: Cycloartenol Methyltransferase, encoded by WP_000816247.1 or SE451236_RS21275.
- Protein N6,N6-dimethyl-L-lysine + S-Adenosyl-L-methionine <=> Protein N6,N6,N6-trimethyl-L-lysine + S-Adenosyl-L-homocysteine in the cytosol. S-Adenosyl-L-methionine:cytochrome-c-L-lysine N6-methyltransferase, encoded by SE451236_RS17745.
- S-Adenosyl-L-methionine + Calmodulin L-lysine <=> S-Adenosyl-L-homocysteine + Calmodulin N6-methyl-L-lysine + H+ in the cytosol. S-Adenosyl-L-methionine:calmodulin-L-lysine N6-methyltransferase, encoded by SE451236_RS17745.
- 16-Methoxy-2,3-dihydro-3-hydroxytabersonine + S-Adenosyl-L-methionine <=> S-Adenosyl-L-homocysteine + Deacetoxyvindoline + H+ in the cytosol. S-adenosyl-L-methionine:16-methoxy-2,3-dihydro-3-hydroxytabersonine N-methyltransferase, encoded by SE451236_RS06980 or WP_000805487.1.
- S-Adenosyl-L-methionine + Apigenin <=> Acacetin + S-Adenosyl-L-homocysteine + H+ in the cytosol. S-Adenosyl-L-methionine:5,7,4-trihydroxyflavone 4-O-methyltransferase, encoded by WP_000098879.1 or SE451236_RS13155.
- Caffeoyl-CoA + Pelargonidin 3,5-di-beta-D-glucoside <=> CoA + H+ + Pelargonidin 3-glucoside 5-caffeoylglucoside in the cytosol. hydroxycinnamoyl-CoA:anthocyanidin 3,5-diglucoside 5-O-glucoside-6-O-hydroxycinnamoyltransferase, encoded by SE451236_RS01565.
- Caffeoyl-CoA + Delphinidin 3,5-diglucoside <=> CoA + Delphinidin 3-glucoside 5-caffoyl-glucoside + H+ in the cytosol. hydroxycinnamoyl-CoA:anthocyanidin 3,5-diglucoside 5-O-glucoside-6-O-hydroxycinnamoyltransferase, encoded by SE451236_RS01565.
- 4-coumaroyl-CoA(4-) + Pelargonidin 3,5-di-beta-D-glucoside <=> Pelargonidin 3-O-beta-D-glucoside 5-O-(6-coumaroyl-beta-D-glucoside) + CoA in the cytosol. hydroxycinnamoyl-CoA:anthocyanidin 3,5-diglucoside 5-O-glucoside-6-O-hydroxycinnamoyltransferase, encoded by SE451236_RS01565.
- 4-coumaroyl-CoA(4-) + Delphinidin 3,5-diglucoside <=> Delphinidin 3-O-beta-D-glucoside 5-O-(6-coumaroyl-beta-D-glucoside) + CoA in the cytosol. hydroxycinnamoyl-CoA:anthocyanidin 3,5-diglucoside 5-O-glucoside-6-O-hydroxycinnamoyltransferase, encoded by SE451236_RS01565.
- Caffeoyl-CoA + Cyanin <=> Cyanidin 3-glucoside 5-caffeoylglucoside + CoA + H+ in the cytosol. hydroxycinnamoyl-CoA:anthocyanidin 3,5-diglucoside 5-O-glucoside-6-O-hydroxycinnamoyltransferase, encoded by SE451236_RS01565.
- 4-coumaroyl-CoA(4-) + Cyanin <=> Cyanidin 3-O-beta-D-glucoside 5-O-(6-coumaroyl-beta-D-glucoside) + CoA in the cytosol. hydroxycinnamoyl-CoA:anthocyanidin 3,5-diglucoside 5-O-glucoside-6-O-hydroxycinnamoyltransferase, encoded by SE451236_RS01565.
- Kievitone hydrate <=> H2O + Kievitone in the cytosol. Kievitone-hydrate hydro-lyase, encoded by SE451236_RS14625.
- 4-Methylumbelliferyl acetate + H2O <=> Acetate + H+ + Hymecromone in the cytosol. 4-Methylumbelliferyl-acetate acylhydrolase, encoded by SE451236_RS08550 or WP_000801786.1.
- anthranilate + Malonyl-CoA <=> CoA + N-Malonylanthranilate in the cytosol. Malonyl-CoA:anthranilate N-malonyltransferase, encoded by WP_001186675.1 or SE451236_RS07135.
- NAD+ + (R)-Mandelate <=> Benzoylformate + H+ + NADH in the cytosol. (R)-mandelate:NAD+ 2-oxidoreductase, encoded by WP_000799940.1 or WP_001289141.1 or SE451236_RS03200.
- H2O + H+ + O2 + RCH2NH2 => Aldehyde + Hydrogen peroxide + Ammonium in the cytosol. RCH2NH2:oxygen oxidoreductase(deaminating)(flavin-containing), encoded by WP_001094307.1.
- O2 + Quercetin <=> 2-Protocatechoylphloroglucinolcarboxylate + carbon monoxide in the cytosol. quercetin:oxygen 2,3-oxidoreductase (decyclizing), encoded by WP_000639789.1 or WP_000809973.1.
- H2O + NAD+ + (R)-(+)-Citronellal <=> Citronellate + 2 H+ + NADH in the cytosol. (R)-(+)-Citronellal:NAD+ Oxidoreductase, encoded by SE451236_RS03200 or WP_000799940.1 or WP_001289141.1.
- H2O + NAD+ + (S)-3,7-Dimethyloct-6-enal <=> Citronellate + 2 H+ + NADH in the cytosol. (S)-(-)-Citronellal:NAD+ Oxidoreductase, encoded by SE451236_RS03200 or WP_001289141.1 or WP_000799940.1.
- Violaxanthin <=> Neoxanthin in the cytosol. violaxanthin-neoxanthin isomerase (epoxide-opening), encoded by SE451236_RS09970 or SE451236_RS05980.
- 9-cis-Neoxanthin <=> 9-cis-Violaxanthin in the cytosol. violaxanthin-neoxanthin isomerase (epoxide-opening), encoded by SE451236_RS09970 or SE451236_RS05980.

Genes: SE451236_RS21275, WP_000816247.1, SE451236_RS17745, SE451236_RS01565, SE451236_RS14625, SE451236_RS08550, WP_000801786.1, WP_001186675.1, SE451236_RS07135, SE451236_RS06980, WP_000805487.1, WP_000799940.1, WP_001289141.1, SE451236_RS03200, WP_001094307.1, WP_000639789.1, WP_000809973.1, WP_000098879.1, SE451236_RS13155, SE451236_RS09970, SE451236_RS05980

Subsystem: Flavonoid, isoflavonoid, and polyphenol metabolism